One subsystem of SRR9274786.asm1 (Gibbons-Lab/2021_microbiome_course_data), a genome-scale metabolic model of an organism or community that the file does not name: 17 reactions and 21 genes.
The model file names no subsystems; reactions are grouped by the subsystem or pathway that their identifiers have in BiGG, VMH, KEGG or MetaCyc, so a group may be only a fragment of its pathway.

1. AADb
   Acetate + ATP <=> Acetyl-adenylate + Diphosphate  (cytosol)
   Genes: k141_375_19

2. AADa
   Acetyl-adenylate + Coenzyme A <=> Acetyl-CoA + AMP  (cytosol)
   Genes: k141_375_19

3. Acetaldehyde dehydrogenase (acetylating), EC 1.2.1.10
   Acetaldehyde + Coenzyme A + Nicotinamide adenine dinucleotide <=> Acetyl-CoA + H+ + Nicotinamide adenine dinucleotide - reduced  (cytosol)
   Genes: k141_375_6 or k141_99_25

4. Phosphotransacetylase, EC 2.3.1.8
   Acetyl-CoA + Phosphate <=> Acetyl phosphate + Coenzyme A  (cytosol)
   Genes: k141_283_66 or k141_381_31

5. Acetate kinase, EC 2.7.2.1, 2.7.2.15
   Acetate + ATP <=> Acetyl phosphate + ADP  (cytosol)
   Genes: k141_334_14 or k141_381_30

6. Succinyl-CoA:acetate CoA transferase, EC 2.8.3.18
   Acetate + Succinyl-CoA <=> Acetyl-CoA + Succinate  (cytosol)
   Genes: k141_245_15

7. 2-alpha-Hydroxyethylthiamine diphosphate lipoamide
   Hydroxy ethyl Thiamin diphosphate + Lipoamide <=> S-Acetyldihydrolipoamide + Thiamine diphosphate  (cytosol)
   Genes: k141_422_2

8. Acetyl-CoA synthetase, EC 6.2.1.1
   Acetate + ATP + Coenzyme A => Acetyl-CoA + AMP + Diphosphate  (cytosol)
   Genes: k141_375_19

9. Aldose reductase (acetol)
   Acetol cytosol + H+ + Nicotinamide adenine dinucleotide phosphate - reduced => (S)-Propane-1,2-diol + Nicotinamide adenine dinucleotide phosphate  (cytosol)

10. D-lactate dehydrogenase, EC 1.1.1.28
   D-Lactate + Nicotinamide adenine dinucleotide <=> H+ + Nicotinamide adenine dinucleotide - reduced + Pyruvate  (cytosol)
   Genes: k141_426_1

11. Pyruvate formate lyase, EC 2.3.1.54
   Coenzyme A + Pyruvate => Acetyl-CoA + Formate  (cytosol)
   Genes: k141_185_11 or k141_310_13 or (k141_310_13 and k141_310_14)

12. Pyruvate flavodoxin oxidoreductase, EC 1.2.7.-, 1.2.7.1
   Coenzyme A + Flavodoxin (oxidized) - obsolete + H+ + Pyruvate => Acetyl-CoA + CO2 + Flavodoxin (reduced) - obsolete  (cytosol)
   Genes: k141_416_14 or (k141_416_14 and k141_48_20)

13. Sodium transport out via ABC system, EC 3.6.3.15, 3.6.3.7
   ATP [cytosol] + H2O [cytosol] + Sodium [cytosol] => ADP [cytosol] + H+ [cytosol] + Sodium [extracellular space] + Phosphate [cytosol]
   Genes: k141_314_5 or (k141_353_3 and k141_353_4)

14. Oxaloacetate decarboxylase, EC 1.1.1.38, 1.1.1.40, 4.1.1.3
   H+ + Oxaloacetate => CO2 + Pyruvate  (cytosol)
   Genes: k141_283_66 or k141_74_15

15. Oxaloacetate decarboxylase sodium pump
   H+ [cytosol] + 2 Sodium [cytosol] + Oxaloacetate [cytosol] => CO2 [cytosol] + 2 Sodium [periplasm] + Pyruvate [cytosol]
   Genes: k141_74_15

16. Alcohol dehydrogenase  reverse rxn  acetaldehyde   ethanol, EC 1.1.1.1, 1.1.1.71
   Acetaldehyde + H+ + Nicotinamide adenine dinucleotide - reduced <=> Ethanol + Nicotinamide adenine dinucleotide  (cytosol)
   Genes: k141_162_1 or k141_233_4 or k141_375_6

17. Alcohol dehydrogenase (ethanol), EC 1.1.1.1, 1.1.1.71
   Ethanol + Nicotinamide adenine dinucleotide <=> Acetaldehyde + H+ + Nicotinamide adenine dinucleotide - reduced  (cytosol)
   Genes: k141_162_1 or k141_233_4 or k141_375_6 or k141_99_25

Genes: k141_375_19, k141_375_6, k141_99_25, k141_334_14, k141_381_30, k141_422_2, k141_162_1, k141_233_4, k141_426_1, k141_314_5, k141_353_3, k141_353_4, k141_283_66, k141_74_15, k141_185_11, k141_310_13, k141_310_14, k141_416_14, k141_48_20, k141_381_31, k141_245_15

Subsystem: Pyruvate metabolism